Pathway: beta-Lactam resistance - Rhizobium sp. SRDI969
KEGG pathway rhis01501
Organism: Rhizobium sp. SRDI969 (Prokaryotes > Bacteria > Alphaproteobacteria > Rhizobium)
Derived from the reference map by orthology, which does not show that the pathway is active here.
Only part of this genome's gene assignments is listed here.
Class: Human Diseases > Drug resistance: antimicrobial

Genes
  nagZ (N2A41_08620): beta-N-acetylhexosaminidase [K01207; EC 3.2.1.52]
